GCA_023347275.1 (dienerlab/2026_strain_course): pyrimidine deoxyribonucleotides de novo biosynthesis I
Organism: an organism or community that the file does not name
18 reactions and 7 genes.

1. ATP phosphohydrolase (protein-secreting), EC 7.1.2.2
   H2O + ATP → Phosphate + H+ + ADP  (cytosol)
   Genes: CP094468_1_2266 or CP094468_1_816 or CP094468_1_1161 or CP094468_1_359 or CP094468_1_477

2. ATP:2'-deoxy-5-hydroxymethylcytidine-5'-diphosphate phosphotransferase, EC 2.7.4.6
   ATP + 2'-Deoxy-5-hydroxymethylcytidine-5'-diphosphate ⇌ ADP + 2'-Deoxy-5-hydroxymethylcytidine-5'-triphosphate  (cytosol)

3. ATP:UDP phosphotransferase, EC 2.7.4.6
   ATP + UDP ⇌ ADP + UTP  (cytosol)

4. ATP:GDP phosphotransferase, EC 2.7.4.6
   ATP + GDP ⇌ ADP + GTP  (cytosol)

5. ATP:nucleoside-diphosphate phosphotransferase, EC 2.7.4.6
   ATP + NDP ⇌ ADP + NTP  (cytosol)

6. ATP:CDP phosphotransferase, EC 2.7.4.6
   ATP + CDP ⇌ ADP + CTP  (cytosol)

7. ATP:IDP phosphotransferase, EC 2.7.4.6
   ATP + IDP ⇌ ADP + ITP  (cytosol)

8. ATP:dTDP phosphotransferase, EC 2.7.4.6
   ATP + dTDP ⇌ ADP + TTP  (cytosol)

9. ATP:dIDP phosphotransferase, EC 2.7.4.6
   ATP + dIDP ⇌ ADP + dITP  (cytosol)

10. ATP:dADP phosphotransferase, EC 2.7.4.6
   ATP + dADP ⇌ ADP + dATP  (cytosol)

11. ATP:dGDP phosphotransferase, EC 2.7.4.6
   ATP + dGDP ⇌ ADP + dGTP  (cytosol)

12. ATP:dCDP phosphotransferase, EC 2.7.4.6
   ATP + dCDP ⇌ ADP + dCTP  (cytosol)

13. ATP:dUDP phosphotransferase, EC 2.7.4.6
   ATP + dUDP ⇌ ADP + dUTP  (cytosol)

14. 2'-Deoxyadenosine 5'-diphosphate:oxidized-thioredoxin 2'-oxidoreductase, EC 1.17.4.1
   ADP + trdrd → H2O + dADP + trdox  (cytosol)
   Genes: CP094468_1_1899 and CP094468_1_1900

15. 2'-Deoxyribonucleoside diphosphate:oxidized-thioredoxin 2'-oxidoreductase, EC 1.17.4.1
   H2O + trdox + 2'-Deoxyribonucleoside diphosphate ⇌ trdrd + Ribonucleoside diphosphate  (cytosol)
   Genes: CP094468_1_1899 and CP094468_1_1900

16. 2'-Deoxyguanosine 5'-diphosphate:oxidized-thioredoxin 2'-oxidoreductase, EC 1.17.4.1
   GDP + trdrd → H2O + dGDP + trdox  (cytosol)
   Genes: CP094468_1_1899 and CP094468_1_1900

17. 2'-Deoxyuridine 5'-diphosphate:oxidized-thioredoxin 2'-oxidoreductase, EC 1.17.4.1
   UDP + trdrd → H2O + dUDP + trdox  (cytosol)
   Genes: CP094468_1_1899 and CP094468_1_1900

18. 2'-Deoxycytidine diphosphate:oxidized-thioredoxin 2'-oxidoreductase, EC 1.17.4.1
   CDP + trdrd → H2O + dCDP + trdox  (cytosol)
   Genes: CP094468_1_1899 and CP094468_1_1900